C_saccharolyticum (behzadk/ParaGEM): Carbohydrates and related molecules
Organism: an organism or community that the file does not name
10 reactions and 6 genes.
The model file names no subsystems; reactions are grouped by the subsystem or pathway that their identifiers have in BiGG, VMH, KEGG or MetaCyc, so a group may be only a fragment of its pathway.

1. Beta glucosidase  cellobiose (BG_CELLB), EC 3.2.1.21, 3.2.1.74
   H2O + Cellobiose -> 2 D-Glucose  (extracellular space)
   Genes: ADL03816_1

2. Beta glucosidase  methyl alpha D glucoside (BG_MADG), EC 3.2.1.21
   H2O + Alpha Methyl D glucoside -> D-Glucose + Methanol  (extracellular space)
   Genes: ADL03816_1

3. Beta glucosidase (BG_MBDG), EC 3.2.1.21
   H2O + Beta Methylglucoside -> D-Glucose + Methanol  (extracellular space)
   Genes: ADL03816_1

4. Glyoxalate carboligase (GLXCBL), EC 4.1.1.47
   2 Glyoxylate + H+ -> CO2 + 2 Hydroxy 3 oxopropanoate  (cytosol)

5. 2 hydroxy 3 oxopropionate reductase  NAD (HOXPRx), EC 1.1.1, 1.1.1.60
   (R)-Glycerate + NAD+ <-> H+ + NADH + 2 Hydroxy 3 oxopropanoate  (cytosol)
   Genes: ADL06405_1

6. Gluconokinase (GNKr), EC 2.7.1.12
   ATP + D Gluconate -> 6-Phospho-D-gluconate + ADP + H+  (cytosol)

7. Methyl cis aconitase (MCA)
   2-Methylcitrate <-> Methylisocitrate  (cytosol)

8. Maltodextrin glucosidase  dextrin (MLTG6)
   2 H2O + Dextrin -> 2 D-Glucose  (cytosol)
   Genes: ADL03491_1

9. B phosphoglucomutase (PGMT_B), EC 5.4.2.6
   Beta D glucose 6 phosphate <-> Beta D Glucose 1 phosphate  (cytosol)
   Genes: ADL02708_1

10. Salicin 6 phosphate glucohydrolase (S6PG), EC 3.2.1.86
   H2O + Salicin 6-phosphate -> D-Glucose 6-phosphate + 2 Hydroxymethyl phenol  (cytosol)
   Genes: ADL04634_1 or ADL06125_1